A KEGG organism pathway
Organism: Tsukamurella pulmonis (Prokaryotes > Bacteria > Actinomycetota > Tsukamurella) (part 6 of 8)
The steps and any description are KEGG's general ones. This genome's genes are matched to them by orthology.

Further reactions:
- Ubiquinone + NADH + H+ => Ubiquinol + NAD+. Ubiquinone + NADH + H+ + 4 H+ <=> Ubiquinol + NAD+ + 4 H+ (R11945, EC 7.1.1.2). Catalysed by NADH-quinone oxidoreductase subunit A: nuoA (TPB0596_36210); NADH-quinone oxidoreductase subunit B: nuoB (TPB0596_36220); NADH-quinone oxidoreductase subunit C: nuoC (TPB0596_36230); NADH-quinone oxidoreductase subunit D: nuoD (TPB0596_36240); NADH-quinone oxidoreductase subunit E: TPB0596_36250; NADH-quinone oxidoreductase subunit F: TPB0596_36260; NADH-quinone oxidoreductase subunit G: nuoG (TPB0596_36270); NADH-quinone oxidoreductase subunit H: nuoH (TPB0596_36280); NADH-quinone oxidoreductase subunit I: nuoI (TPB0596_36290); NADH-quinone oxidoreductase subunit J: TPB0596_36300; NADH-quinone oxidoreductase subunit K: nuoK (TPB0596_36320); NADH-quinone oxidoreductase subunit L: nuoL (TPB0596_36330); NADH-quinone oxidoreductase subunit M: nuoM (TPB0596_36340); NADH-quinone oxidoreductase subunit N: nuoN (TPB0596_36350).
- D-Ribose 5-phosphate <=> 5-Phospho-alpha-D-ribose 1-diphosphate. ATP + D-Ribose 5-phosphate <=> AMP + 5-Phospho-alpha-D-ribose 1-diphosphate (R01049, EC 2.7.6.1). Catalysed by ribose-phosphate pyrophosphokinase: prs (TPB0596_36500).
- D-Ribose 5-phosphate + D-Glyceraldehyde 3-phosphate + L-Glutamine <=> Pyridoxal phosphate. D-Ribose 5-phosphate + D-Glyceraldehyde 3-phosphate + L-Glutamine <=> Pyridoxal phosphate + L-Glutamate + 3 H2O + Orthophosphate (R10089, EC 4.3.3.6). Catalysed by pyridoxal 5'-phosphate synthase pdxS subunit: pdxS (TPB0596_26670); pyridoxal 5'-phosphate synthase pdxT subunit: pdxT (TPB0596_26630).
- 2-Oxoadipate <=> Glutaryl-CoA. 2-Oxoadipate + CoA + NAD+ <=> Glutaryl-CoA + CO2 + NADH + H+ (R01933, EC 1.2.1.-). Catalysed by dihydrolipoyl dehydrogenase: TPB0596_40060.
- Malonyl-[acyl-carrier protein] + Hexadecanoyl-[acp] <=> 3-Oxostearoyl-[acp]. Hexadecanoyl-[acp] + Malonyl-[acyl-carrier protein] <=> 3-Oxostearoyl-[acp] + Acyl-carrier protein + CO2 (R07762, EC 2.3.1.179, 2.3.1.-). Catalysed by 3-oxoacyl-[acyl-carrier-protein] synthase II: TPB0596_37770; fatty acid synthase, bacteria type: TPB0596_32700.
- 3-Oxostearoyl-[acp] <=> (3R)-3-Hydroxyoctadecanoyl-[acyl-carrier protein]. 3-Oxostearoyl-[acp] + NADPH + H+ <=> (3R)-3-Hydroxyoctadecanoyl-[acyl-carrier protein] + NADP+ (R07763, EC 1.1.1.100, 2.3.1.-). Catalysed by 3-oxoacyl-[acyl-carrier protein] reductase: TPB0596_03960, fabG_1, fabG_4, fabG-2; fatty acid synthase, bacteria type: TPB0596_32700.
- (3R)-3-Hydroxyoctadecanoyl-[acyl-carrier protein] <=> (2E)-Octadecenoyl-[acp]. (3R)-3-Hydroxyoctadecanoyl-[acyl-carrier protein] <=> (2E)-Octadecenoyl-[acp] + H2O (R07764, EC 2.3.1.-). Catalysed by 3-hydroxyacyl-[acyl-carrier-protein] dehydratase: TPB0596_37800; fatty acid synthase, bacteria type: TPB0596_32700.
- (2E)-Octadecenoyl-[acp] <=> Octadecanoyl-[acyl-carrier protein]. (2E)-Octadecenoyl-[acp] + NADH + H+ <=> Octadecanoyl-[acyl-carrier protein] + NAD+ (R07765, EC 2.3.1.-). Catalysed by fatty acid synthase, bacteria type: TPB0596_32700.
- CoA <=> Acyl-carrier protein. CoA + Apo-[acyl-carrier protein] <=> Adenosine 3',5'-bisphosphate + Acyl-carrier protein (R01625, EC 2.7.8.7). Catalysed by holo-[acyl-carrier protein] synthase: acpS_1 (TPB0596_23270), acpS_2 (TPB0596_32690); enterobactin synthetase component D / holo-[acyl-carrier protein] synthase: TPB0596_28650.
- Acyl-carrier protein <=> Pantetheine 4'-phosphate. Acyl-carrier protein + H2O <=> Pantetheine 4'-phosphate + Apo-[acyl-carrier protein] (R01623, EC 3.1.4.14). Catalysed by [acyl-carrier-protein] phosphodiesterase: TPB0596_28660.
- Pantetheine 4'-phosphate <=> Dephospho-CoA. Dephospho-CoA + H2O <=> Pantetheine 4'-phosphate + AMP (R03036, EC 3.6.1.9). Catalysed by nucleoside triphosphate diphosphatase: mazG (TPB0596_36410).
- Hexadecanoyl-[acp] <=> Hexadecenoyl-[acyl-carrier protein]. Hexadecanoyl-[acp] + 2 Reduced ferredoxin + Oxygen + 2 H+ <=> Hexadecenoyl-[acyl-carrier protein] + 2 Oxidized ferredoxin + 2 H2O (R08161, EC 1.14.19.2). Catalysed by acyl-[acyl-carrier protein] desaturase: TPB0596_38490.
- Hexadecanoyl-[acp] <=> Palmitoyl-CoA. Hexadecanoyl-[acp] + CoA <=> Palmitoyl-CoA + Acyl-carrier protein (R10700, EC 2.3.1.-). Catalysed by fatty acid synthase, bacteria type: TPB0596_32700.
- Acetoacetyl-CoA <=> Acetoacetate. ATP + Acetoacetate + CoA <=> AMP + Diphosphate + Acetoacetyl-CoA (R01357, EC 6.2.1.16). Catalysed by acetoacetyl-CoA synthetase: TPB0596_09220.
- Acetoacetyl-CoA <=> (S)-3-Hydroxybutanoyl-CoA. (S)-3-Hydroxybutanoyl-CoA + NADP+ <=> Acetoacetyl-CoA + NADPH + H+ (R01976, EC 1.1.1.157). Catalysed by 3-hydroxybutyryl-CoA dehydrogenase: TPB0596_23430, TPB0596_36670, TPB0596_40000.
- (S)-3-Hydroxybutanoyl-CoA <=> (R)-3-Hydroxybutanoyl-CoA (R03276, EC 5.1.2.3). Catalysed by 3-hydroxyacyl-CoA dehydrogenase / enoyl-CoA hydratase / 3-hydroxybutyryl-CoA epimerase: fadB_1, fadB_2.
- (R)-3-Hydroxybutanoyl-CoA <=> Poly-beta-hydroxybutyrate. n (R)-3-Hydroxybutanoyl-CoA <=> Poly-beta-hydroxybutyrate + n CoA (R04254, EC 2.3.1.304). Catalysed by poly[(R)-3-hydroxyalkanoate] polymerase subunit PhaC: TPB0596_20310, phaC1 (TPB0596_43320).
- 3-Oxopropanoate <=> beta-Alanine. beta-Alanine + 2-Oxoglutarate <=> 3-Oxopropanoate + L-Glutamate (R00908, EC 2.6.1.19, 2.6.1.55). Catalysed by 4-aminobutyrate aminotransferase / (S)-3-amino-2-methylpropionate transaminase / 5-aminovalerate transaminase: TPB0596_01310; taurine---2-oxoglutarate transaminase: TPB0596_04190.
- Propanoyl-CoA <=> Propanoyl phosphate. Propanoyl-CoA + Orthophosphate <=> Propanoyl phosphate + CoA (R00921, EC 2.3.1.8). Catalysed by phosphate acetyltransferase: pta.
- Propanoyl-CoA <=> 2-Methylacetoacetyl-CoA. Propanoyl-CoA + Acetyl-CoA <=> CoA + 2-Methylacetoacetyl-CoA (R00927, EC 2.3.1.16). Catalysed by acetyl-CoA acyltransferase: TPB0596_29100, atoB_3, atoB_4, fadA.
- Fumarate <=> L-Aspartate. L-Aspartate <=> Fumarate + Ammonia (R00490, EC 4.3.1.1). Catalysed by aspartate ammonia-lyase: aspA (TPB0596_03400).
- L-Glutamate <=> L-Glutamine. L-Glutamine + H2O <=> L-Glutamate + Ammonia (R00256, EC 3.5.1.2, 6.3.5.5). Catalysed by glutaminase: TPB0596_04180; carbamoyl-phosphate synthase large subunit: carB; carbamoyl-phosphate synthase small subunit: carA; phosphoribosylformylglycinamidine synthase subunit PurQ / glutaminase: purQ.
- L-Glutamate <=> D-Glutamate (R00260, EC 5.1.1.3). Catalysed by glutamate racemase: TPB0596_01700.
- 2-Oxoglutarate <=> L-Glutamate. 2 L-Glutamate + NADP+ <=> L-Glutamine + 2-Oxoglutarate + NADPH + H+ (R00114, EC 1.4.1.13). Catalysed by glutamate synthase (NADPH) large chain: TPB0596_01840, gltB; glutamate synthase (NADPH) small chain: gltD.
- L-Glutamate <=> (S)-1-Pyrroline-5-carboxylate. (S)-1-Pyrroline-5-carboxylate + NAD+ + 2 H2O <=> L-Glutamate + NADH + H+ (R00707, EC 1.2.1.88). Catalysed by RHH-type transcriptional regulator, proline utilization regulon repressor / proline dehydrogenase / delta 1-pyrroline-5-carboxylate dehydrogenase: TPB0596_46330.
- 2-Oxoglutarate <=> L-Glutamate. L-Glutamate + NAD+ + H2O <=> 2-Oxoglutarate + Ammonia + NADH + H+ (R00243, EC 1.4.1.2). Catalysed by glutamate dehydrogenase: gdh (TPB0596_31540).
- Glycine + 2-Oxoglutarate <=> Glyoxylate + L-Glutamate. Glycine + H2O + Oxygen <=> Glyoxylate + Ammonia + Hydrogen peroxide (R00366, EC 1.4.3.3). Catalysed by D-amino-acid oxidase: TPB0596_38160.
- Glyoxylate <=> 2-Hydroxy-3-oxopropanoate. 2 Glyoxylate <=> 2-Hydroxy-3-oxopropanoate + CO2 (R00013, EC 4.1.1.47). Catalysed by tartronate-semialdehyde synthase: gcl (TPB0596_33090).
- L-erythro-4-Hydroxyglutamate <=> L-1-Pyrroline-3-hydroxy-5-carboxylate. L-1-Pyrroline-3-hydroxy-5-carboxylate + NAD+ + 2 H2O <=> L-erythro-4-Hydroxyglutamate + NADH + H+ (R04444, EC 1.2.1.88). Catalysed by RHH-type transcriptional regulator, proline utilization regulon repressor / proline dehydrogenase / delta 1-pyrroline-5-carboxylate dehydrogenase: TPB0596_46330.
- L-erythro-4-Hydroxyglutamate <=> L-1-Pyrroline-3-hydroxy-5-carboxylate. L-1-Pyrroline-3-hydroxy-5-carboxylate + NADP+ + 2 H2O <=> L-erythro-4-Hydroxyglutamate + NADPH + H+ (R04445, EC 1.2.1.88). Catalysed by RHH-type transcriptional regulator, proline utilization regulon repressor / proline dehydrogenase / delta 1-pyrroline-5-carboxylate dehydrogenase: TPB0596_46330.
- L-erythro-4-Hydroxyglutamate <=> L-4-Hydroxyglutamate semialdehyde. L-erythro-4-Hydroxyglutamate + NADH + H+ <=> L-4-Hydroxyglutamate semialdehyde + NAD+ + H2O (R05051, EC 1.2.1.88). Catalysed by RHH-type transcriptional regulator, proline utilization regulon repressor / proline dehydrogenase / delta 1-pyrroline-5-carboxylate dehydrogenase: TPB0596_46330.
- Glyoxylate <=> Glycolate. Glycolate + Acceptor <=> Glyoxylate + Reduced acceptor (R00476, EC 1.1.99.14). Catalysed by glycolate dehydrogenase FAD-linked subunit: TPB0596_02550.
- Hydroxypyruvate <=> 2-Hydroxy-3-oxopropanoate (R01394, EC 5.3.1.22). Catalysed by hydroxypyruvate isomerase: TPB0596_33070.
- Glycine <=> L-Threonine. L-Threonine <=> Glycine + Acetaldehyde (R00751, EC 4.1.2.48). Catalysed by threonine aldolase: TPB0596_11310.
- Pyruvate <=> (S)-Lactate. (S)-Lactate + 2 Ferricytochrome c <=> Pyruvate + 2 Ferrocytochrome c + 2 H+ (R00196, EC 1.1.2.3). Catalysed by L-lactate dehydrogenase (cytochrome): lldD2 (TPB0596_07630).
- (S)-Lactate <=> Acetate. (S)-Lactate + Oxygen <=> Acetate + CO2 + H2O (R00319, EC 1.13.12.4). Catalysed by lactate 2-monooxygenase: TPB0596_23030.
- Acetate <=> Acetyl adenylate. ATP + Acetate <=> Diphosphate + Acetyl adenylate (R00316, EC 6.2.1.1). Catalysed by acetyl-CoA synthetase: acs, acsA.
- Acetyl adenylate <=> Acetyl-CoA. Acetyl adenylate + CoA <=> AMP + Acetyl-CoA (R00236, EC 6.2.1.1). Catalysed by acetyl-CoA synthetase: acs, acsA.
- Acetaldehyde <=> Acetate. Acetaldehyde + NAD+ + H2O <=> Acetate + NADH + H+ (R00710, EC 1.2.1.3). Catalysed by aldehyde dehydrogenase (NAD+): TPB0596_40350.
- Acetaldehyde <=> Acetate. Acetaldehyde + NADP+ + H2O <=> Acetate + NADPH + H+ (R00711, EC 1.2.1.5, 1.2.1.-). Catalysed by aldehyde dehydrogenase (NAD(P)+): TPB0596_39660; aldehyde dehydrogenase: TPB0596_44170.
- (S)-Lactate <=> Lactoyl-CoA. Lactoyl-CoA + Propanoate <=> (S)-Lactate + Propanoyl-CoA (R01449, EC 2.8.3.1). Catalysed by propionate CoA-transferase: TPB0596_14200.
- Acetyl phosphate <=> Acetate. Acetyl phosphate + H2O <=> Acetate + Orthophosphate (R00317, EC 3.6.1.7). Catalysed by acylphosphatase: acyP (TPB0596_30220).
- Pyruvate <=> Acetyl-CoA. Pyruvate + CoA + NAD+ <=> Acetyl-CoA + CO2 + NADH + H+ (R00209, EC 1.2.1.104). Catalysed by pyruvate dehydrogenase E1 component: aceE (TPB0596_17550); dihydrolipoyl dehydrogenase: TPB0596_40060; pyruvate dehydrogenase E2 component (dihydrolipoyllysine-residue acetyltransferase): TPB0596_17990.
- Pyruvate <=> L-Cysteine. L-Cysteine + H2O <=> Hydrogen sulfide + Pyruvate + Ammonia (R00782, EC 4.4.1.28). Catalysed by L-cysteine desulfidase: TPB0596_07020.
- D-Alanine <=> D-Alanyl-D-alanine. ATP + 2 D-Alanine <=> ADP + Orthophosphate + D-Alanyl-D-alanine (R01150, EC 6.3.2.4). Catalysed by D-alanine-D-alanine ligase: ddl (TPB0596_16380).
- Pyruvate <=> Mercaptopyruvate. Mercaptopyruvate + Thioredoxin <=> Hydrogen sulfide + Pyruvate + Thioredoxin disulfide (R03105, EC 2.8.1.2). Catalysed by thiosulfate/3-mercaptopyruvate sulfurtransferase: TPB0596_13120, TPB0596_14100, TPB0596_38600.
- L-Cysteine + [Enzyme]-cysteine <=> [Enzyme]-S-sulfanylcysteine. [Enzyme]-cysteine + L-Cysteine <=> [Enzyme]-S-sulfanylcysteine + L-Alanine (R07460, EC 2.8.1.7). Catalysed by cysteine desulfurase: TPB0596_00210, TPB0596_15750.
- 3-Sulfino-L-alanine <=> Hypotaurine. 3-Sulfino-L-alanine <=> Hypotaurine + CO2 (R02466, EC 4.1.1.15). Catalysed by glutamate decarboxylase: gadB.
- Taurine <=> L-Cysteate. L-Cysteate <=> Taurine + CO2 (R01682, EC 4.1.1.15). Catalysed by glutamate decarboxylase: gadB.
- Taurine <=> Sulfoacetaldehyde. Taurine + 2-Oxoglutarate <=> Sulfoacetaldehyde + L-Glutamate (R01684, EC 2.6.1.55). Catalysed by taurine---2-oxoglutarate transaminase: TPB0596_04190.
- Phosphoenolpyruvate <=> Pyruvate. Nucleoside triphosphate + Pyruvate <=> NDP + Phosphoenolpyruvate (R02320, EC 2.7.1.40). Catalysed by pyruvate kinase: pyk.
- Phosphoenolpyruvate <=> Enolpyruvoyl-2-diphospho-5'-guanosine. Phosphoenolpyruvate + GTP <=> Enolpyruvoyl-2-diphospho-5'-guanosine + Diphosphate (R12646, EC 2.7.7.105). Catalysed by 2-phospho-L-lactate/phosphoenolpyruvate guanylyltransferase: cofC.
- Enolpyruvoyl-2-diphospho-5'-guanosine <=> Dehydro coenzyme F420-0. Enolpyruvoyl-2-diphospho-5'-guanosine + 7,8-Didemethyl-8-hydroxy-5-deazariboflavin <=> GMP + Dehydro coenzyme F420-0 (R12648, EC 2.7.8.28). Catalysed by LPPG:FO 2-phospho-L-lactate transferase: cofD.
- Dehydro coenzyme F420-0 <=> Coenzyme F420-0. Coenzyme F420-0 + FMN <=> Dehydro coenzyme F420-0 + Reduced FMN (R12720, EC 1.3.8.17). Catalysed by dehydro coenzyme F420 reductase / coenzyme F420-0:L-glutamate ligase / coenzyme F420-1:gamma-L-glutamate ligase: fbiB.
- Oxaloacetate <=> L-Aspartate. L-Aspartate + H2O + Oxygen <=> Oxaloacetate + Ammonia + Hydrogen peroxide (R00357, EC 1.4.3.16). Catalysed by L-aspartate oxidase: nadB.
- 2-Oxoglutarate <=> Succinyl-CoA. 2-Oxoglutarate + CoA + NAD+ <=> Succinyl-CoA + CO2 + NADH + H+ (R08549, EC 1.2.1.105). Catalysed by dihydrolipoyl dehydrogenase: TPB0596_40060; multifunctional 2-oxoglutarate metabolism enzyme: TPB0596_34050.
- D-Glutamate <=> D-Glutamine. D-Glutamine + H2O <=> D-Glutamate + Ammonia (R01579, EC 3.5.1.2). Catalysed by glutaminase: TPB0596_04180; phosphoribosylformylglycinamidine synthase subunit PurQ / glutaminase: purQ.
- 2-Methylpropanoyl-CoA <=> 2-Methylprop-2-enoyl-CoA. 2-Methylpropanoyl-CoA + Acceptor <=> 2-Methylprop-2-enoyl-CoA + Reduced acceptor (R02661, EC 1.3.8.5, 1.3.8.7). Catalysed by acyl-CoA dehydrogenase: TPB0596_14380, TPB0596_16500, acd, TPB0596_44940; short-chain 2-methylacyl-CoA dehydrogenase: fadE19 (TPB0596_09180).
- 2-Methylprop-2-enoyl-CoA <=> (S)-3-Hydroxyisobutyryl-CoA. 2-Methylprop-2-enoyl-CoA + H2O <=> (S)-3-Hydroxyisobutyryl-CoA (R04224, EC 4.2.1.17). Catalysed by enoyl-CoA hydratase: paaG_1; 3-hydroxyacyl-CoA dehydrogenase / enoyl-CoA hydratase / 3-hydroxybutyryl-CoA epimerase: fadB_1, fadB_2.
- (S)-3-Hydroxyisobutyrate <=> (S)-Methylmalonate semialdehyde. (S)-3-Hydroxyisobutyrate + NAD+ <=> (S)-Methylmalonate semialdehyde + NADH + H+ (R05066, EC 1.1.1.31). Catalysed by 3-hydroxyisobutyrate dehydrogenase: mmsB (TPB0596_34960).
- (S)-Methylmalonate semialdehyde <=> Propanoyl-CoA. (S)-Methylmalonate semialdehyde + CoA + NAD+ <=> Propanoyl-CoA + CO2 + NADH + H+ (R00935, EC 1.2.1.27). Catalysed by malonate-semialdehyde dehydrogenase (acetylating) / methylmalonate-semialdehyde dehydrogenase: mmsA.
- (S)-Methylmalonate semialdehyde <=> Methylmalonate. (S)-Methylmalonate semialdehyde + NAD+ + H2O <=> Methylmalonate + NADH + H+ (R03869, EC 1.2.1.3). Catalysed by aldehyde dehydrogenase (NAD+): TPB0596_40350.
- (S)-Methylmalonate semialdehyde <=> L-3-Aminoisobutanoate. L-3-Aminoisobutanoate + 2-Oxoglutarate <=> (S)-Methylmalonate semialdehyde + L-Glutamate (R04188, EC 2.6.1.22). Catalysed by 4-aminobutyrate aminotransferase / (S)-3-amino-2-methylpropionate transaminase / 5-aminovalerate transaminase: TPB0596_01310.
- 2-Phenylacetamide <=> Phenylacetic acid. 2-Phenylacetamide + H2O <=> Phenylacetic acid + Ammonia (R02540, EC 3.5.1.4). Catalysed by amidase: amiE_1 (TPB0596_05160), amiB2 (TPB0596_05780), TPB0596_07290, amiE_2 (TPB0596_16280).
- Phenylacetic acid <=> Phenylacetaldehyde. Phenylacetaldehyde + NAD+ + H2O <=> Phenylacetic acid + NADH + H+ (R02536, EC 1.2.1.5). Catalysed by aldehyde dehydrogenase (NAD(P)+): TPB0596_39660.
- Phenylacetic acid <=> Phenylacetaldehyde. Phenylacetaldehyde + NADP+ + H2O <=> Phenylacetic acid + NADPH + H+ (R02537, EC 1.2.1.5). Catalysed by aldehyde dehydrogenase (NAD(P)+): TPB0596_39660.
- L-Phenylalanine <=> 2-Phenylacetamide. L-Phenylalanine + Oxygen <=> 2-Phenylacetamide + CO2 (R00698, EC 1.11.1.21). Catalysed by catalase-peroxidase: katG (TPB0596_23330).
- (S)-4-Hydroxymandelate <=> 4-Hydroxyphenylglyoxylate. (S)-4-Hydroxymandelate + Oxygen <=> 4-Hydroxyphenylglyoxylate + Hydrogen peroxide (R06633, EC 1.1.3.46). Catalysed by 4-hydroxymandelate oxidase: TPB0596_35140.
- 4-Hydroxyphenylacetaldehyde <=> 4-Hydroxyphenylacetate. 4-Hydroxyphenylacetaldehyde + NAD+ + H2O <=> 4-Hydroxyphenylacetate + NADH + H+ (R02695, EC 1.2.1.5). Catalysed by aldehyde dehydrogenase (NAD(P)+): TPB0596_39660.
- 4-Hydroxyphenylacetaldehyde <=> 4-Hydroxyphenylacetate. 4-Hydroxyphenylacetaldehyde + NADP+ + H2O <=> 4-Hydroxyphenylacetate + NADPH + H+ (R02697, EC 1.2.1.5). Catalysed by aldehyde dehydrogenase (NAD(P)+): TPB0596_39660.
- Mandelonitrile <=> Prunasin. Prunasin + H2O <=> Mandelonitrile + D-Glucose (R02558, EC 3.2.1.21). Catalysed by beta-glucosidase: TPB0596_30580.
- Prunasin <=> Amygdalin. Prunasin + D-Glucose <=> Amygdalin + H2O (R02985, EC 3.2.1.21). Catalysed by beta-glucosidase: TPB0596_30580.
- Quercetin <=> Isoquercitrin. Isoquercitrin + H2O <=> Quercetin + beta-D-Glucose (R13065, EC 3.2.1.21). Catalysed by beta-glucosidase: TPB0596_30580.
- Ferulate <=> Feruloyl-CoA. Ferulate + CoA + ATP <=> Feruloyl-CoA + Products of ATP breakdown (R05744, EC 6.2.1.34). Catalysed by trans-feruloyl-CoA synthase: TPB0596_33960.
- 4-Coumaryl alcohol <=> p-Hydroxyphenyl lignin (R04007, EC 1.11.1.21). Catalysed by catalase-peroxidase: katG.
- Coniferyl alcohol <=> Guaiacyl lignin (R02596, EC 1.11.1.21). Catalysed by catalase-peroxidase: katG.
- Sinapyl alcohol <=> Syringyl lignin (R03919, EC 1.11.1.21). Catalysed by catalase-peroxidase: katG.
- Itaconate <=> Itaconyl-CoA. ATP + Itaconate + CoA <=> ADP + Orthophosphate + Itaconyl-CoA (R02404, EC 6.2.1.5). Catalysed by succinyl-CoA synthetase alpha subunit: sucD; succinyl-CoA synthetase beta subunit: sucC.
- D-Fructose 6-phosphate <=> D-Fructose 1,6-bisphosphate. Diphosphate + D-Fructose 6-phosphate <=> Orthophosphate + D-Fructose 1,6-bisphosphate (R00764, EC 2.7.1.90). Catalysed by ATP-dependent phosphofructokinase / diphosphate-dependent phosphofructokinase: pfkA.
- GTP <=> GMP. GTP + H2O <=> GMP + Diphosphate (R00426, EC 3.6.1.9). Catalysed by nucleoside triphosphate diphosphatase: mazG.
- GTP <=> Guanosine 3'-diphosphate 5'-triphosphate. ATP + GTP <=> AMP + Guanosine 3'-diphosphate 5'-triphosphate (R00429, EC 2.7.6.5). Catalysed by GTP diphosphokinase / guanosine-3',5'-bis(diphosphate) 3'-diphosphatase: TPB0596_26480; GTP pyrophosphokinase: TPB0596_18490.
- Guanosine 3'-diphosphate 5'-triphosphate <=> Guanosine 3',5'-bis(diphosphate). Guanosine 3'-diphosphate 5'-triphosphate + H2O <=> Guanosine 3',5'-bis(diphosphate) + Orthophosphate (R03409, EC 3.6.1.11, 3.6.1.40). Catalysed by exopolyphosphatase / guanosine-5'-triphosphate,3'-diphosphate pyrophosphatase: TPB0596_06660, TPB0596_36150.
- Guanosine 3',5'-bis(diphosphate) <=> GDP. Guanosine 3',5'-bis(diphosphate) + H2O <=> GDP + Diphosphate (R00336, EC 3.1.7.2). Catalysed by GTP diphosphokinase / guanosine-3',5'-bis(diphosphate) 3'-diphosphatase: TPB0596_26480.
- GDP <=> GTP. GTP + Pyruvate <=> GDP + Phosphoenolpyruvate (R00430, EC 2.7.1.40). Catalysed by pyruvate kinase: pyk.
- GTP <=> 3',5'-Cyclic GMP. GTP <=> 3',5'-Cyclic GMP + Diphosphate (R00434, EC 4.6.1.1). Catalysed by adenylate cyclase: TPB0596_02900, TPB0596_41020, TPB0596_42400.
- Guanosine <=> Guanine. Guanosine + H2O <=> Guanine + D-Ribose (R01677, EC 3.2.2.1). Catalysed by purine nucleosidase: TPB0596_24670.
- Guanine <=> GMP. GMP + Diphosphate <=> Guanine + 5-Phospho-alpha-D-ribose 1-diphosphate (R01229, EC 2.4.2.8). Catalysed by hypoxanthine phosphoribosyltransferase: hpt (TPB0596_05770).
- Xanthosine <=> Xanthine. Xanthosine + H2O <=> Xanthine + D-Ribose (R02143, EC 3.2.2.1). Catalysed by purine nucleosidase: TPB0596_24670.
- Xanthine <=> Xanthosine 5'-phosphate. Xanthosine 5'-phosphate + Diphosphate <=> Xanthine + 5-Phospho-alpha-D-ribose 1-diphosphate (R02142, EC 2.4.2.8). Catalysed by hypoxanthine phosphoribosyltransferase: hpt.
- Xanthosine 5'-phosphate <=> Xanthosine. Xanthosine 5'-phosphate + H2O <=> Xanthosine + Orthophosphate (R02719, EC 3.1.3.5). Catalysed by 5'-nucleotidase: TPB0596_24380; 5'-nucleotidase: nagD.
- Xanthosine <=> Xanthine. Xanthosine + Orthophosphate <=> Xanthine + alpha-D-Ribose 1-phosphate (R02297, EC 2.4.2.1). Catalysed by purine-nucleoside phosphorylase: TPB0596_12730; purine-nucleoside phosphorylase: deoD2.
- dGTP <=> dGMP. dGTP + H2O <=> dGMP + Diphosphate (R01855, EC 3.6.1.-). Catalysed by XTP/dITP diphosphohydrolase: rdgB (TPB0596_32880).
- dGTP <=> Deoxyguanosine. dGTP + H2O <=> Deoxyguanosine + Triphosphate (R01856, EC 3.1.5.1). Catalysed by dGTPase: TPB0596_17330.
- Deoxyguanosine <=> dGMP. dGMP + H2O <=> Deoxyguanosine + Orthophosphate (R01968, EC 3.1.3.5). Catalysed by 5'-nucleotidase: TPB0596_24380; 5'-nucleotidase: nagD.
- Deoxyguanosine <=> Guanine. Deoxyguanosine + Orthophosphate <=> Guanine + 2-Deoxy-D-ribose 1-phosphate (R01969, EC 2.4.2.1). Catalysed by purine-nucleoside phosphorylase: TPB0596_12730; purine-nucleoside phosphorylase: deoD2.
- Dihydrofolate <=> Folate. Dihydrofolate + NAD+ <=> Folate + NADH + H+ (R02235, EC 1.5.1.3). Catalysed by dihydrofolate reductase: TPB0596_28270.
- Folate <=> Tetrahydrofolate. Tetrahydrofolate + 2 NAD+ <=> Folate + 2 NADH + 2 H+ (R00937, EC 1.5.1.3). Catalysed by dihydrofolate reductase: TPB0596_28270.
- Tetrahydrofolate <=> 10-Formyltetrahydrofolate. 10-Formyltetrahydrofolate + H2O <=> Formate + Tetrahydrofolate (R00944, EC 3.5.1.10). Catalysed by formyltetrahydrofolate deformylase: purU (TPB0596_39820).
- Folinic acid <=> 5,10-Methenyltetrahydrofolate. ATP + Folinic acid + H+ <=> ADP + Orthophosphate + 5,10-Methenyltetrahydrofolate (R02301, EC 6.3.3.2). Catalysed by 5-formyltetrahydrofolate cyclo-ligase: TPB0596_09750.
- Tetrahydrofolate <=> 10-Formyltetrahydrofolate. L-Methionyl-tRNA + 10-Formyltetrahydrofolate <=> Tetrahydrofolate + N-Formylmethionyl-tRNA (R03940, EC 2.1.2.9). Catalysed by methionyl-tRNA formyltransferase: fmt_1 (TPB0596_19370), fmt_2 (TPB0596_40240).
- Tetrahydrofolate <=> 5,10-Methenyltetrahydrofolate. 5'-Phosphoribosylglycinamide + 5,10-Methenyltetrahydrofolate + H2O <=> 5'-Phosphoribosyl-N-formylglycinamide + Tetrahydrofolate (R04326, EC 2.1.2.2). Catalysed by phosphoribosylglycinamide formyltransferase 1: purN.
- Folate <=> Tetrahydrofolate. Tetrahydrofolate + 2 NADP+ <=> Folate + 2 NADPH + 2 H+ (R00940, EC 1.5.1.3). Catalysed by dihydrofolate reductase: TPB0596_28270.
- Dihydrofolate <=> Folate. Dihydrofolate + NADP+ <=> Folate + NADPH + H+ (R02236, EC 1.5.1.3). Catalysed by dihydrofolate reductase: TPB0596_28270.
- L-Methionine <=> Methanethiol. O-Acetyl-L-homoserine + Methanethiol <=> L-Methionine + Acetate (R00651, EC 2.5.1.49). Catalysed by O-acetylhomoserine (thiol)-lyase: TPB0596_37100.
- Thiosulfate <=> Sulfite. Thiosulfate + Cyanide ion <=> Sulfite + Thiocyanate (R01931, EC 2.8.1.1). Catalysed by thiosulfate/3-mercaptopyruvate sulfurtransferase: TPB0596_13120, TPB0596_14100, TPB0596_38600.
- Adenylyl sulfate <=> P1,P4-Bis(5'-adenosyl)tetraphosphate. Adenylyl sulfate + ATP <=> Sulfate + P1,P4-Bis(5'-adenosyl)tetraphosphate (R01618, EC 2.7.7.53). Catalysed by ATP adenylyltransferase: TPB0596_26740.
- AMP <=> Adenosine. ATP + Adenosine <=> ADP + AMP (R00185, EC 2.7.1.20). Catalysed by adenosine kinase: TPB0596_18140.
- Adenosine <=> Adenine. Adenosine + H2O <=> Adenine + D-Ribose (R01245, EC 3.2.2.1). Catalysed by purine nucleosidase: TPB0596_24670.
- Adenosine <=> Adenine. Adenosine + Orthophosphate <=> Adenine + alpha-D-Ribose 1-phosphate (R01561, EC 2.4.2.1). Catalysed by purine-nucleoside phosphorylase: TPB0596_12730; purine-nucleoside phosphorylase: deoD2; purine-nucleoside/S-methyl-5'-thioadenosine phosphorylase / adenosine deaminase: TPB0596_18780.
- AMP <=> Adenine. AMP + Diphosphate <=> Adenine + 5-Phospho-alpha-D-ribose 1-diphosphate (R00190, EC 2.4.2.7). Catalysed by adenine phosphoribosyltransferase: apt (TPB0596_26490).
- P1,P4-Bis(5'-adenosyl)tetraphosphate <=> ADP. ADP + ATP <=> Orthophosphate + P1,P4-Bis(5'-adenosyl)tetraphosphate (R00126, EC 2.7.7.53). Catalysed by ATP adenylyltransferase: TPB0596_26740.
- ATP <=> AMP. ATP + H2O <=> AMP + Diphosphate (R00087, EC 3.6.1.9). Catalysed by nucleoside triphosphate diphosphatase: mazG.
- ATP <=> 3',5'-Cyclic AMP. ATP <=> 3',5'-Cyclic AMP + Diphosphate (R00089, EC 4.6.1.1). Catalysed by adenylate cyclase: TPB0596_02900, TPB0596_41020, TPB0596_42400.
- dATP <=> dADP. dATP + Pyruvate <=> dADP + Phosphoenolpyruvate (R01138, EC 2.7.1.40). Catalysed by pyruvate kinase: pyk.
- dADP <=> dAMP. ATP + dAMP <=> ADP + dADP (R01547, EC 2.7.4.3). Catalysed by adenylate kinase: adk.
- dAMP <=> Deoxyadenosine. dAMP + H2O <=> Deoxyadenosine + Orthophosphate (R02088, EC 3.1.3.5). Catalysed by 5'-nucleotidase: TPB0596_24380; 5'-nucleotidase: nagD.
- Deoxyadenosine <=> Deoxyinosine. Deoxyadenosine + H2O <=> Deoxyinosine + Ammonia (R02556, EC 3.5.4.4). Catalysed by adenosine deaminase: add.
- Deoxyadenosine <=> Adenine. Deoxyadenosine + Orthophosphate <=> Adenine + 2-Deoxy-D-ribose 1-phosphate (R02557, EC 2.4.2.1). Catalysed by purine-nucleoside phosphorylase: TPB0596_12730; purine-nucleoside phosphorylase: deoD2.
- Dimethyl sulfone <=> Methanesulfonic acid. Dimethyl sulfone + 2 Reduced FMN + 2 Oxygen <=> Methanesulfonic acid + Formaldehyde + 2 FMN + 2 H2O (R10203, EC 1.14.14.35). Catalysed by dimethylsulfone monooxygenase: TPB0596_31740.
- Methanesulfonic acid <=> Sulfite. Methanesulfonic acid + Reduced FMN + Oxygen <=> FMN + Sulfite + H2O + Formaldehyde (R10206, EC 1.14.14.34, 1.14.14.5). Catalysed by FMN reductase: TPB0596_25890; alkanesulfonate monooxygenase: TPB0596_31730.
- L-Methionine <=> L-Methionine S-oxide. L-Methionine + Thioredoxin disulfide + H2O <=> L-Methionine S-oxide + Thioredoxin (R02025, EC 1.8.4.14). Catalysed by L-methionine (R)-S-oxide reductase: TPB0596_02560.
- Cob(I)yrinate a,c diamide <=> Adenosyl cobyrinate a,c diamide. Cob(I)yrinate a,c diamide + ATP <=> Adenosyl cobyrinate a,c diamide + Triphosphate (R05220, EC 2.5.1.17). Catalysed by cob(I)alamin adenosyltransferase: TPB0596_33390; cob(I)alamin adenosyltransferase: cobO.
- 1-(5'-Phosphoribosyl)-5-amino-4-imidazolecarboxamide <=> 5-Amino-4-imidazolecarboxyamide. 1-(5'-Phosphoribosyl)-5-amino-4-imidazolecarboxamide + Diphosphate <=> 5-Amino-4-imidazolecarboxyamide + 5-Phospho-alpha-D-ribose 1-diphosphate (R04378, EC 2.4.2.7). Catalysed by adenine phosphoribosyltransferase: apt.
- Inosine <=> Hypoxanthine. Inosine + H2O <=> Hypoxanthine + D-Ribose (R01770, EC 3.2.2.1). Catalysed by purine nucleosidase: TPB0596_24670.
- Hypoxanthine <=> Deoxyinosine. Deoxyinosine + Orthophosphate <=> Hypoxanthine + 2-Deoxy-D-ribose 1-phosphate (R02748, EC 2.4.2.1). Catalysed by purine-nucleoside phosphorylase: TPB0596_12730; purine-nucleoside phosphorylase: deoD2.
- IMP <=> Hypoxanthine. IMP + Diphosphate <=> Hypoxanthine + 5-Phospho-alpha-D-ribose 1-diphosphate (R01132, EC 2.4.2.8). Catalysed by hypoxanthine phosphoribosyltransferase: hpt.
- IMP <=> GMP. IMP + Ammonia + NADP+ <=> GMP + NADPH + H+ (R01134, EC 1.7.1.7). Catalysed by GMP reductase: TPB0596_22660.
- Dimethylallyl diphosphate <=> tRNA containing 6-isopentenyladenosine. Dimethylallyl diphosphate + tRNA adenine <=> Diphosphate + tRNA containing 6-isopentenyladenosine (R01122, EC 2.5.1.75). Catalysed by tRNA dimethylallyltransferase: miaA (TPB0596_27870).
- 3-Methyl-2-oxobutanoic acid <=> L-Valine. L-Valine + Pyruvate <=> 3-Methyl-2-oxobutanoic acid + L-Alanine (R01215, EC 2.6.1.66). Catalysed by alanine-synthesizing transaminase: TPB0596_04810, TPB0596_30290.
- D-Fructose <=> D-Fructose 6-phosphate. ATP + D-Fructose <=> ADP + D-Fructose 6-phosphate (R00760, EC 2.7.1.4). Catalysed by fructokinase: TPB0596_05470.
- D-Fructose 1-phosphate <=> Glycerone phosphate. D-Fructose 1-phosphate <=> Glycerone phosphate + D-Glyceraldehyde (R02568, EC 4.1.2.13). Catalysed by fructose-bisphosphate aldolase, class II: TPB0596_05390.
- D-Fructose 1-phosphate <=> D-Fructose 1,6-bisphosphate. ATP + D-Fructose 1-phosphate <=> ADP + D-Fructose 1,6-bisphosphate (R13203, EC 2.7.1.56). Catalysed by 1-phosphofructokinase: TPB0596_02640.
- D-Fructose <=> D-Fructose 1-phosphate. Protein N(pi)-phospho-L-histidine + D-Fructose <=> Protein histidine + D-Fructose 1-phosphate (R03232, EC 2.7.1.202). Catalysed by fructose PTS system EIIBC or EIIC component: TPB0596_02650.
- alpha-D-Glucose <=> beta-D-Glucose (R01602, EC 5.1.3.3). Catalysed by aldose 1-epimerase: galM.
- beta-D-Glucose <=> beta-D-Glucose 6-phosphate. ATP + beta-D-Glucose <=> ADP + beta-D-Glucose 6-phosphate (R01600, EC 2.7.1.2). Catalysed by glucokinase: TPB0596_34890; glucokinase: glk.
- beta-D-Glucose <=> beta-D-Glucose 6-phosphate. Polyphosphate + beta-D-Glucose <=> Polyphosphate + beta-D-Glucose 6-phosphate (R02187, EC 2.7.1.63). Catalysed by polyphosphate glucokinase: TPB0596_27140.
- alpha-D-Glucose 6-phosphate <=> alpha-D-Glucose. Protein N(pi)-phospho-L-histidine + D-Glucose <=> Protein histidine + alpha-D-Glucose 6-phosphate (R02738, EC 2.7.1.199). Catalysed by sugar PTS system EIIA component: nagE (TPB0596_07990).
- CTP <=> CMP. CTP + H2O <=> CMP + Diphosphate (R00515, EC 3.6.1.9, 3.6.1.-). Catalysed by nucleoside triphosphate diphosphatase: mazG; nucleoside triphosphate pyrophosphatase: maf (TPB0596_13200).
- CMP <=> Cytidine. CMP + H2O <=> Cytidine + Orthophosphate (R00511, EC 3.1.3.5). Catalysed by 5'-nucleotidase: TPB0596_24380; 5'-nucleotidase: nagD.
- Cytidine <=> Uridine. Cytidine + H2O <=> Uridine + Ammonia (R01878, EC 3.5.4.5). Catalysed by cytidine deaminase: TPB0596_11770.
- CDP <=> CMP. ATP + CMP <=> ADP + CDP (R00512, EC 2.7.4.25). Catalysed by CMP/dCMP kinase: cmk (TPB0596_22170).
- dCTP <=> dUTP. dCTP + H2O <=> dUTP + Ammonia (R02325, EC 3.5.4.13). Catalysed by dCTP deaminase: dcd (TPB0596_04790).
- dUDP <=> dUMP. ATP + dUMP <=> ADP + dUDP (R02098, EC 2.7.4.9). Catalysed by dTMP kinase: tmk.
- D-Proline <=> 1-Pyrroline-2-carboxylate. D-Proline + Oxygen <=> 1-Pyrroline-2-carboxylate + Hydrogen peroxide (R02894, EC 1.4.3.3). Catalysed by D-amino-acid oxidase: TPB0596_38160.
- Cadaverine <=> 5-Aminopentanal. Cadaverine + H2O + Oxygen <=> 5-Aminopentanal + Ammonia + Hydrogen peroxide (R06740, EC 1.4.3.21). Catalysed by primary-amine oxidase: TPB0596_01340.
- L-Serine <=> Dehydroalanine. L-Serine <=> Dehydroalanine + H2O (R00590, EC 4.3.1.17). Catalysed by L-serine dehydratase: sdaA.
- L-Serine <=> L-Cysteine. L-Serine + Hydrogen sulfide <=> L-Cysteine + H2O (R00891, EC 4.2.1.22). Catalysed by cystathionine beta-synthase: TPB0596_36020.

Name of this pathway: Metabolic pathways - Tsukamurella pulmonis
KEGG pathway tpul01100
